Inositol phosphate metabolism - Riemerella anatipestifer CH3
KEGG pathway rat00562
Organism: Riemerella anatipestifer CH3 (Prokaryotes > Bacteria > Bacteroidota > Riemerella)
Projected from a reference pathway through KEGG orthologs, so not all of it need apply to this organism.
Class: Metabolism > Carbohydrate metabolism

Reactions
Glycerone phosphate => D-Glyceraldehyde 3-phosphate. D-Glyceraldehyde 3-phosphate <=> Glycerone phosphate (R01015, EC 5.3.1.1). Catalysed by triosephosphate isomerase (TIM): M949_0016.
Phytic acid => D-myo-Inositol 1,2,4,5,6-pentakisphosphate. Phytic acid + H2O <=> D-myo-Inositol 1,2,4,5,6-pentakisphosphate + Orthophosphate (R03371, EC 3.1.3.8). Catalysed by 3-phytase: M949_0836.
